Cardiolipin Biosynthesis CL(i-13:0/14:0/a-17:0/23:0) (SMP0677329)

Organism: Rattus norvegicus
Category: Metabolite Pathway / Metabolic
Propagated by homology from SMP0231474

Summary:
Cardiolipin (CL) is an important component of the inner mitochondrial membrane where it constitutes about 20% of the total lipid composition. It is essential for the optimal function of numerous enzymes that are involved in mitochondrial energy metabolism (Wikipedia). Cardiolipin biosynthesis occurs mainly in the mitochondria, but there also exists an alternative synthesis route for CDP-diacylglycerol that takes place in the endoplasmic reticulum. This second route may supplement this pathway. All membrane-localized enzymes are coloured dark green in the image. First, dihydroxyacetone phosphate (or glycerone phosphate) from glycolysis is used by the cytosolic enzyme glycerol-3-phosphate dehydrogenase [NAD(+)] to synthesize sn-glycerol 3-phosphate. Second, the mitochondrial outer membrane enzyme glycerol-3-phosphate acyltransferase esterifies an acyl-group to the sn-1 position of sn-glycerol 3-phosphate to form 1-acyl-sn-glycerol 3-phosphate (lysophosphatidic acid or LPA). Third, the enzyme 1-acyl-sn-glycerol-3-phosphate acyltransferase converts LPA into phosphatidic acid (PA or 1,2-diacyl-sn-glycerol 3-phosphate) by esterifying an acyl-group to the sn-2 position of the glycerol backbone. PA is then transferred to the inner mitochondrial membrane to continue cardiolipin synthesis. Fourth, magnesium-dependent phosphatidate cytidylyltransferase catalyzes the conversion of PA into CDP-diacylglycerol. Fifth, CDP-diacylglycerol--glycerol-3-phosphate 3-phosphatidyltransferase synthesizes phosphatidylglycerophosphate (PGP). Sixth, phosphatidylglycerophosphatase and protein-tyrosine phosphatase dephosphorylates PGP to form phosphatidylglycerol (PG). Last, cardiolipin synthase catalyzes the synthesis of cardiolipin by transferring a phosphatidyl group from a second CDP-diacylglycerol to PG. It requires a divalent metal cation cofactor.

References:
PMID 15057822, PMID 22673903, PMID 15489334, PMID 15632090